1496.2545.PATRIC.KEGGprot.bhi (csbl/cdifficile_diet_interactions): Phenylalanine metabolism
Organism: an organism or community that the file does not name
15 reactions and 36 genes.
The model file names no subsystems; reactions are grouped by the subsystem or pathway that their identifiers have in BiGG, VMH, KEGG or MetaCyc, so a group may be only a fragment of its pathway.
Gene identifiers with a prefix, such as roy:G3A56_12125, appear to be sequence matches in KEGG and can belong to other species.

1. N-Benzoylglycine amidohydrolase (rxn01037_c), EC 3.5.1.32
   Hippurate + H2O <-> Benzoate + Glycine  (cytosol)
   Genes: roy:G3A56_12125 or ngg:RG540_CH38170 or sht:KO02_09355 or bapi:BBC0122_000750 or neo:CYG48_17335 or bage:BADSM9389_38660 or ear:CCG31310 or ngl:RG1141_CH37520 or cpau:EHF44_05290 or cjj:CJJ81176_1004 or rjg:CCGE525_33350

2. Acetaldehyde Dehydrogenase (Acetylating) (rxn32711_c), EC 1.2.1.10
   NAD + CoA + Acetaldehyde <-> NADH + Acetyl-CoA + H+  (cytosol)
   Genes: cdc:CD196_2753 or cdc:CD196_1792 or cdc:CD196_0353

3. 3-oxo-5,6-dehydrosuberyl-CoA thiolase (rxn38535_c), EC 2.3.1.16
   (5Z)-7-carboxy-3-oxohept-5-enoyl-CoA + CoA <-> 5-Carboxy-2-pentenoyl-CoA + Acetyl-CoA  (cytosol)
   Genes: nfa:NFA_41970

4. Succinyl-CoA:acetyl-CoA C-acyltransferase (rxn00598_c), EC 2.3.1.-, 2.3.1.16, 2.3.1.174
   Acetyl-CoA + Succinyl-CoA <-> 3-Oxoadipyl-CoA + CoA  (cytosol)

5. 3-Hydroxyadipyl-Coa Dehydrogenase (rxn37809_c), EC 1.1.1.157, 1.1.1.35
   (3S)-3-Hydroxyadipyl-CoA + NAD <-> 3-Oxoadipyl-CoA + NADH + H+  (cytosol)
   Genes: cdf:CD630_10580

6. Phenylalanine Transaminase (rxn38254_c), EC 2.6.1.1, 2.6.1.5, 2.6.1.57
   L-Glutamate + Phenylpyruvate <-> 2-Oxoglutarate + L-Phenylalanine  (cytosol)
   Genes: cdc:CD196_2064 or pdc:CDIF630_03092 or mdv:C5Q96_00430 or cdf:CD630_15490 or tep:TepRe1_2041 or cdc:CD196_2223 or cdf:CD630_01070 or cdf:CD630_13390

7. L-phenylalanine:oxygen oxidoreductase (decarboxylating) (rxn14316_c), EC 1.11.1.21, 1.11.1.7, 1.13.12.9
   O2 + L-Phenylalanine -> H2O + CO2 + 2-Phenylacetamide  (cytosol)

8. 2-phenylacetamide amidohydrolase (rxn32389_c), EC 3.5.1.4
   2-Phenylacetamide + H2O + H+ <-> PACT + NH3  (cytosol)
   Genes: vei:Veis_0353 or fbt:D770_25305 or lagg:B0E33_10030

9. Phenylacetate-Coa Ligase (rxn30045_c), EC 6.2.1.30
   ATP + CoA + PACT -> Phenylacetyl-CoA + PPi + AMP + 2 H+  (cytosol)
   Genes: dwd:DSCW_47150 or dba:Dbac_1405 or dalk:DSCA_28400

10. Phenylpropanoate:NAD+ delta2-oxidoreductase (rxn01610_c), EC 1.3.1.31
   (E)-Cinnamate + NADH + H+ <-> Phenylpropanoate + NAD  (cytosol)
   Genes: tep:TepRe1_1798 or nth:Nther_1022 or twi:Thewi_0323

11. 3-phenylpropanoate,NADH:oxygen oxidoreductase (2,3-hydroxylating) (rxn04597_c), EC 1.14.12.19
   NADH + O2 + H+ + Phenylpropanoate -> cis-3-(3-carboxyethyl)-3,5-cyclohexadiene-1,2-diol + NAD  (cytosol)
   Genes: mten:GWK48_09685

12. trans-Cinnamate,NADH:oxygen oxidoreductase (2,3-hydroxylating) (rxn04598_c), EC 1.14.12.19
   NADH + O2 + H+ + (E)-Cinnamate -> cis-3-(3-Carboxyethenyl)-3,5-cyclohexadiene-1,2-diol + NAD  (cytosol)
   Genes: mten:GWK48_09685

13. 2-(1,2-Epoxy-1,2-Dihydrophenyl)Acetyl-Coa Isomerase (rxn16678_c), EC 5.3.3.18
   2-Oxepin-2(3H)-ylideneacetyl-CoA -> 2-(1,2-Epoxy-1,2-dihydrophenyl)acetyl-CoA  (cytosol)
   Genes: nfa:NFA_41970

14. Caffeoyl-CoA O-methyltransferase (rxn33688_c), EC 2.1.1.104
   Caffeoyl-CoA + S-Adenosyl-L-methionine <-> Feruloyl-CoA + S-Adenosyl-homocysteine + H+  (cytosol)
   Genes: bce:BC4378

15. Phenylpyruvate Dioxygenase (rxn38314_c), EC 1.13.11.27
   O2 + Phenylpyruvate -> 2-Hydroxyphenylacetate + CO2  (cytosol)
   Genes: eta:ETA_15010

Genes: roy:G3A56_12125, ngg:RG540_CH38170, sht:KO02_09355, bapi:BBC0122_000750, neo:CYG48_17335, bage:BADSM9389_38660, ear:CCG31310, ngl:RG1141_CH37520, cpau:EHF44_05290, cjj:CJJ81176_1004, rjg:CCGE525_33350, cdc:CD196_2753, cdc:CD196_1792, cdc:CD196_0353, vei:Veis_0353, fbt:D770_25305, lagg:B0E33_10030, cdc:CD196_2064, pdc:CDIF630_03092, mdv:C5Q96_00430, cdf:CD630_15490, tep:TepRe1_2041, cdc:CD196_2223, cdf:CD630_01070, cdf:CD630_13390, dwd:DSCW_47150, dba:Dbac_1405, dalk:DSCA_28400, tep:TepRe1_1798, nth:Nther_1022, twi:Thewi_0323, mten:GWK48_09685, nfa:NFA_41970, bce:BC4378, cdf:CD630_10580, eta:ETA_15010